Glycerophospholipid metabolism in Alistipes shahii WAL 8301
Subsystem of EMBL GEMs Alistipes shahii WAL 8301, a genome-scale metabolic model of Alistipes shahii WAL 8301. It holds 103 reactions and 11 genes.
The model file names no subsystems; reactions are grouped by the subsystem or pathway that their identifiers have in BiGG, VMH, KEGG or MetaCyc, so a group may be only a fragment of its pathway.

- 2-Acyl-sn-glycero-3-phosphoethanolamine (n-C16:0) + ATP + Hexadecanoate (n-C16:0) => AMP + Phosphatidylethanolamine (dihexadecanoyl, n-C16:0) + Diphosphate in the cytosol. 2-acyl-glycerophospho-ethanolamine acyltransferase (n-C16:0) (EC 2.3.1.40), encoded by NQ492_RS11010.
- 2-Acyl-sn-glycero-3-phosphoglycerol (n-C16:0) + ATP + Hexadecanoate (n-C16:0) => AMP + Phosphatidylglycerol (dihexadecanoyl, n-C16:0) + Diphosphate in the cytosol. 2-acyl-glycerophospho-glycerol acyltransferase (n-C16:0), encoded by NQ492_RS11010.
- Dodecanoyl-ACP (n-C12:0ACP) + H+ + Phosphate => Acyl carrier protein + Dodecanoly-phosphate (n-C12:0) in the cytosol. Acyl-(acyl carrier protein):phosphate acyltransferase (C12:0), encoded by plsX.
- Dodecanoly-phosphate (n-C12:0) + Glycerol 3-phosphate => 1-dodecanoyl-sn-glycerol 3-phosphate + H+ + Phosphate in the cytosol. Acyl-phosphate:glycerol-3-phosphate acyltransferase (C12:0), encoded by plsY.
- 1-dodecanoyl-sn-glycerol 3-phosphate + Dodecanoyl-ACP (n-C12:0ACP) => Acyl carrier protein + 1,2-didodecanoyl-sn-glycerol 3-phosphate in the cytosol. 1-tetradecanoyl-sn-glycerol 3-phosphate O-acyltransferase (n-C12:0) (EC 2.3.1.51), encoded by WP_083810158.1.
- CTP + H+ + 1,2-didodecanoyl-sn-glycerol 3-phosphate => CDP-1,2-didodecanoylglycerol + Diphosphate in the cytosol. CDP-diacylglycerol synthetase (n-C12:0) (EC 2.7.7.41), encoded by NQ492_RS07170 or NQ492_RS03105.
- CDP-1,2-didodecanoylglycerol + L-Serine => CMP + H+ + Phosphatidylserine (didodecanoyl, n-C12:0) in the cytosol. Phosphatidylserine syntase (n-C12:0) (EC 2.7.8.8), encoded by pssA.
- H+ + Phosphatidylserine (didodecanoyl, n-C12:0) => CO2 + Phosphatidylethanolamine (didodecanoyl, n-C12:0) in the cytosol. Phosphatidylserine decarboxylase (n-C12:0) (EC 4.1.1.65), encoded by NQ492_RS03100.
- Dodecanoly-phosphate (n-C12:0) + H2O => Dodecanoate (n-C12:0) + 2 H+ + Phosphate in the cytosol. Acylphosphatase (C12:0), no gene assigned.
- 2-Acyl-sn-glycero-3-phosphoethanolamine (n-C12:0) + ATP + Dodecanoate (n-C12:0) => AMP + Phosphatidylethanolamine (didodecanoyl, n-C12:0) + Diphosphate in the cytosol. 2-acyl-glycerophospho-ethanolamine acyltransferase (n-C12:0), encoded by NQ492_RS11010.
- 2-Acyl-sn-glycero-3-phosphoglycerol (n-C12:0) + ATP + Dodecanoate (n-C12:0) => AMP + Phosphatidylglycerol (didodecanoyl, n-C12:0) + Diphosphate in the cytosol. 2-acyl-glycerophospho-glycerol acyltransferase (n-C12:0), encoded by NQ492_RS11010.
- H+ + Myristoyl-ACP (n-C14:0ACP) + Phosphate => Acyl carrier protein + Tetradecanoyl-phosphate (n-C14:0) in the cytosol. Acyl-(acyl carrier protein):phosphate acyltransferase (C14:0), encoded by plsX.
- Glycerol 3-phosphate + Tetradecanoyl-phosphate (n-C14:0) => 1-tetradecanoyl-sn-glycerol 3-phosphate + H+ + Phosphate in the cytosol. Acyl-phosphate:glycerol-3-phosphate acyltransferase (C14:0), encoded by plsY.
- 1-tetradecanoyl-sn-glycerol 3-phosphate + Myristoyl-ACP (n-C14:0ACP) => Acyl carrier protein + 1,2-ditetradecanoyl-sn-glycerol 3-phosphate in the cytosol. 1-tetradecanoyl-sn-glycerol 3-phosphate O-acyltransferase (n-C14:0) (EC 2.3.1.51), encoded by WP_083810158.1.
- CTP + H+ + 1,2-ditetradecanoyl-sn-glycerol 3-phosphate => CDP-1,2-ditetradecanoylglycerol + Diphosphate in the cytosol. CDP-diacylglycerol synthetase (n-C14:0) (EC 2.7.7.41), encoded by NQ492_RS07170 or NQ492_RS03105.
- CDP-1,2-ditetradecanoylglycerol + L-Serine => CMP + H+ + Phosphatidylserine (ditetradecanoyl, n-C14:0) in the cytosol. Phosphatidylserine syntase (n-C14:0), encoded by pssA.
- H+ + Phosphatidylserine (ditetradecanoyl, n-C14:0) => CO2 + Phosphatidylethanolamine (ditetradecanoyl, n-C14:0) in the cytosol. Phosphatidylserine decarboxylase (n-C14:0), encoded by NQ492_RS03100.
- H2O + Tetradecanoyl-phosphate (n-C14:0) => 2 H+ + Phosphate + Tetradecanoate (n-C14:0) in the cytosol. Acylphosphatase (C14:0), no gene assigned.
- 2-Acyl-sn-glycero-3-phosphoethanolamine (n-C14:0) + ATP + Tetradecanoate (n-C14:0) => AMP + Phosphatidylethanolamine (ditetradecanoyl, n-C14:0) + Diphosphate in the cytosol. 2-acyl-glycerophospho-ethanolamine acyltransferase (n-C14:0), encoded by NQ492_RS11010.
- 2-Acyl-sn-glycero-3-phosphoglycerol (n-C14:0) + ATP + Tetradecanoate (n-C14:0) => AMP + Phosphatidylglycerol (ditetradecanoyl, n-C14:0) + Diphosphate in the cytosol. 2-acyl-glycerophospho-glycerol acyltransferase (n-C14:0), encoded by NQ492_RS11010.
- H+ + Phosphate + Cis-tetradec-7-enoyl-[acyl-carrier protein] (n-C14:1) => Acyl carrier protein + Tetradecanoyl-phosphate (n-C14:1) in the cytosol. Acyl-(acyl carrier protein):phosphate acyltransferase (C14:1), encoded by plsX.
- Glycerol 3-phosphate + Tetradecanoyl-phosphate (n-C14:1) => 1-tetradec-7-enoyl-sn-glycerol 3-phosphate + H+ + Phosphate in the cytosol. Acyl-phosphate:glycerol-3-phosphate acyltransferase (C14:1), encoded by plsY.
- 1-tetradec-7-enoyl-sn-glycerol 3-phosphate + Cis-tetradec-7-enoyl-[acyl-carrier protein] (n-C14:1) => Acyl carrier protein + 1,2-ditetradec-7-enoyl-sn-glycerol 3-phosphate in the cytosol. 1-tetradec-7-enoyl-sn-glycerol 3-phosphate O-acyltransferase (n-C14:1) (EC 2.3.1.51), encoded by WP_083810158.1.
- CTP + H+ + 1,2-ditetradec-7-enoyl-sn-glycerol 3-phosphate => CDP-1,2-ditetradec-7-enoylglycerol + Diphosphate in the cytosol. CDP-diacylglycerol synthetase (n-C14:1) (EC 2.7.7.41), encoded by NQ492_RS03105.
- CDP-1,2-ditetradec-7-enoylglycerol + L-Serine => CMP + H+ + Phosphatidylserine (ditetradec-7-enoyl, n-C14:1) in the cytosol. Phosphatidylserine syntase (n-C14:1), encoded by pssA.
- H+ + Phosphatidylserine (ditetradec-7-enoyl, n-C14:1) => CO2 + Phosphatidylethanolamine (ditetradec-7-enoyl, n-C14:1) in the cytosol. Phosphatidylserine decarboxylase (n-C14:1), encoded by NQ492_RS03100.
- H+ + Palmitoyl-ACP (n-C16:0ACP) + Phosphate => Acyl carrier protein + Hexadecanoyl-phosphate (n-C16:0) in the cytosol. Acyl-(acyl carrier protein):phosphate acyltransferase (C16:0), encoded by plsX.
- Glycerol 3-phosphate + Hexadecanoyl-phosphate (n-C16:0) => 1-hexadecanoyl-sn-glycerol 3-phosphate + H+ + Phosphate in the cytosol. Acyl-phosphate:glycerol-3-phosphate acyltransferase (C16:0), encoded by plsY.
- 1-hexadecanoyl-sn-glycerol 3-phosphate + Palmitoyl-ACP (n-C16:0ACP) => Acyl carrier protein + 1,2-dihexadecanoyl-sn-glycerol 3-phosphate in the cytosol. 1-hexadecanoyl-sn-glycerol 3-phosphate O-acyltransferase (n-C16:0) (EC 2.3.1.51), encoded by WP_083810158.1.
- CTP + H+ + 1,2-dihexadecanoyl-sn-glycerol 3-phosphate => CDP-1,2-dihexadecanoylglycerol + Diphosphate in the cytosol. CDP-diacylglycerol synthetase (n-C16:0) (EC 2.7.7.41), encoded by NQ492_RS07170 or NQ492_RS03105.
- CDP-1,2-dihexadecanoylglycerol + L-Serine => CMP + H+ + Phosphatidylserine (dihexadecanoyl, n-C16:0) in the cytosol. Phosphatidylserine syntase (n-C16:0) (EC 2.7.8.8), encoded by pssA.
- H+ + Phosphatidylserine (dihexadecanoyl, n-C16:0) => CO2 + Phosphatidylethanolamine (dihexadecanoyl, n-C16:0) in the cytosol. Phosphatidylserine decarboxylase (n-C16:0) (EC 4.1.1.65), encoded by NQ492_RS03100.
- H+ + Cis-hexadec-9-enoyl-[acyl-carrier protein] (n-C16:1) + Phosphate => Acyl carrier protein + Hexadecanoyl-phosphate (n-C16:1) in the cytosol. Acyl-(acyl carrier protein):phosphate acyltransferase (C16:1), encoded by plsX.
- Glycerol 3-phosphate + Hexadecanoyl-phosphate (n-C16:1) => 1-hexadec-9-enoyl-sn-glycerol 3-phosphate + H+ + Phosphate in the cytosol. Acyl-phosphate:glycerol-3-phosphate acyltransferase (C16:1), encoded by plsY.
- 1-hexadec-9-enoyl-sn-glycerol 3-phosphate + Cis-hexadec-9-enoyl-[acyl-carrier protein] (n-C16:1) => Acyl carrier protein + 1,2-dihexadec-9-enoyl-sn-glycerol 3-phosphate in the cytosol. 1-hexadec-7-enoyl-sn-glycerol 3-phosphate O-acyltransferase (n-C16:1) (EC 2.3.1.51), encoded by WP_083810158.1.
- CTP + H+ + 1,2-dihexadec-9-enoyl-sn-glycerol 3-phosphate => CDP-1,2-dihexadec-9-enoylglycerol + Diphosphate in the cytosol. CDP-diacylglycerol synthetase (n-C16:1) (EC 2.7.7.41), encoded by NQ492_RS07170 or NQ492_RS03105.
- CDP-1,2-dihexadec-9-enoylglycerol + Glycerol 3-phosphate => CMP + H+ + Phosphatidylglycerophosphate (dihexadec-9-enoyl, n-C16:1) in the cytosol. Phosphatidylglycerol synthase (n-C16:1) (EC 2.7.8.5), no gene assigned.
- CDP-1,2-dihexadec-9-enoylglycerol + L-Serine => CMP + H+ + Phosphatidylserine (dihexadec-9-enoyl, n-C16:1) in the cytosol. Phosphatidylserine syntase (n-C16:1) (EC 2.7.8.8), encoded by pssA.
- H+ + Phosphatidylserine (dihexadec-9-enoyl, n-C16:1) => CO2 + Phosphatidylethanolamine (dihexadec-9enoyl, n-C16:1) in the cytosol. Phosphatidylserine decarboxylase (n-C16:1) (EC 4.1.1.65), encoded by NQ492_RS03100.
- H+ + Octadecanoyl-ACP (n-C18:0ACP) + Phosphate => Acyl carrier protein + Octadecanoyl-phosphate (n-C18:0) in the cytosol. Acyl-(acyl carrier protein):phosphate acyltransferase (C18:0), encoded by plsX.
- Glycerol 3-phosphate + Octadecanoyl-phosphate (n-C18:0) => 1-octadecanoyl-sn-glycerol 3-phosphate + H+ + Phosphate in the cytosol. Acyl-phosphate:glycerol-3-phosphate acyltransferase (C18:0), encoded by plsY.
- 1-octadecanoyl-sn-glycerol 3-phosphate + Octadecanoyl-ACP (n-C18:0ACP) => Acyl carrier protein + 1,2-dioctadecanoyl-sn-glycerol 3-phosphate in the cytosol. 1-octadecanoyl-sn-glycerol 3-phosphate O-acyltransferase (n-C18:0) (EC 2.3.1.51), encoded by WP_083810158.1.
- CTP + H+ + 1,2-dioctadecanoyl-sn-glycerol 3-phosphate => CDP-1,2-dioctadecanoylglycerol + Diphosphate in the cytosol. CDP-diacylglycerol synthetase (n-C18:0) (EC 2.7.7.41), encoded by NQ492_RS07170 or NQ492_RS03105.
- CDP-1,2-dioctadecanoylglycerol + L-Serine => CMP + H+ + Phosphatidylserine (dioctadecanoyl, n-C18:0) in the cytosol. Phosphatidylserine syntase (n-C18:0) (EC 2.7.8.8), encoded by pssA.
- H+ + Phosphatidylserine (dioctadecanoyl, n-C18:0) => CO2 + Phosphatidylethanolamine (dioctadecanoyl, n-C18:0) in the cytosol. Phosphatidylserine decarboxylase (n-C18:0) (EC 4.1.1.65), encoded by NQ492_RS03100.
- H2O + Octadecanoyl-phosphate (n-C18:0) => 2 H+ + Octadecanoate (n-C18:0) + Phosphate in the cytosol. Acylphosphatase (C18:0), no gene assigned.
- 2-Acyl-sn-glycero-3-phosphoethanolamine (n-C18:0) + ATP + Octadecanoate (n-C18:0) => AMP + Phosphatidylethanolamine (dioctadecanoyl, n-C18:0) + Diphosphate in the cytosol. 2-acyl-glycerophospho-ethanolamine acyltransferase (n-C18:0) (EC 2.3.1.40), encoded by NQ492_RS11010.
- 2-Acyl-sn-glycero-3-phosphoglycerol (n-C18:0) + ATP + Octadecanoate (n-C18:0) => AMP + Phosphatidylglycerol (dioctadecanoyl, n-C18:0) + Diphosphate in the cytosol. 2-acyl-glycerophospho-glycerol acyltransferase (n-C18:0), encoded by NQ492_RS11010.
- H+ + Cis-octadec-11-enoyl-[acyl-carrier protein] (n-C18:1) + Phosphate => Acyl carrier protein + Octadecanoyl-phosphate (n-C18:1) in the cytosol. Acyl-(acyl carrier protein):phosphate acyltransferase (C18:1), encoded by plsX.
- Glycerol 3-phosphate + Octadecanoyl-phosphate (n-C18:1) => 1-octadec-11-enoyl-sn-glycerol 3-phosphate + H+ + Phosphate in the cytosol. Acyl-phosphate:glycerol-3-phosphate acyltransferase (C18:1), encoded by plsY.
- 1-octadec-11-enoyl-sn-glycerol 3-phosphate + Cis-octadec-11-enoyl-[acyl-carrier protein] (n-C18:1) => Acyl carrier protein + 1,2-dioctadec-11-enoyl-sn-glycerol 3-phosphate in the cytosol. 1-octadec-7-enoyl-sn-glycerol 3-phosphate O-acyltransferase (n-C18:1) (EC 2.3.1.51), encoded by WP_083810158.1.
- CTP + H+ + 1,2-dioctadec-11-enoyl-sn-glycerol 3-phosphate => CDP-1,2-dioctadec-11-enoylglycerol + Diphosphate in the cytosol. CDP-diacylglycerol synthetase (n-C18:1) (EC 2.7.7.41), encoded by NQ492_RS07170 or NQ492_RS03105.
- CDP-1,2-dioctadec-11-enoylglycerol + Glycerol 3-phosphate => CMP + H+ + Phosphatidylglycerophosphate (dioctadec-11-enoyl, n-C18:1) in the cytosol. Phosphatidylglycerol synthase (n-C18:1) (EC 2.7.8.5), no gene assigned.
- CDP-1,2-dioctadec-11-enoylglycerol + L-Serine => CMP + H+ + Phosphatidylserine (dioctadec-11-enoyl, n-C18:1) in the cytosol. Phosphatidylserine syntase (n-C18:1) (EC 2.7.8.8), encoded by pssA.
- H+ + Phosphatidylserine (dioctadec-11-enoyl, n-C18:1) => CO2 + Phosphatidylethanolamine (dioctadec-11-enoyl, n-C18:1) in the cytosol. Phosphatidylserine decarboxylase (n-C18:1) (EC 4.1.1.65), encoded by NQ492_RS03100.
- 1,2-Diacyl-sn-glycerol (dihexadec-9-enoyl, n-C16:1) + ATP => ADP + H+ + 1,2-dihexadec-9-enoyl-sn-glycerol 3-phosphate in the cytosol. Diacylglycerol kinase (n-C16:1), no gene assigned.
- 1,2-Diacyl-sn-glycerol (dioctadec-11-enoyl, n-C18:1) + ATP => ADP + H+ + 1,2-dioctadec-11-enoyl-sn-glycerol 3-phosphate in the cytosol. Diacylglycerol kinase (n-C18:1), no gene assigned.
- 2-dodecanoyl-sn-glycerol 3-phosphate + H2O => Dodecanoate (n-C12:0) + Glycerol 3-phosphate + 2 H+ in the cytosol. Lysophospholipase L2 (2-acylglycerophosphotidate, n-C12:0) (EC 3.1.1.5), no gene assigned.
- Dodecanoyl-ACP (n-C12:0ACP) + Glycerol 3-phosphate => 1-dodecanoyl-sn-glycerol 3-phosphate + Acyl carrier protein in the cytosol. Glycerol-3-phosphate acyltransferase (C12:0) (EC 2.3.1.15), encoded by plsX.
- Glycerol 3-phosphate + Myristoyl-ACP (n-C14:0ACP) => 1-tetradecanoyl-sn-glycerol 3-phosphate + Acyl carrier protein in the cytosol. Glycerol-3-phosphate acyltransferase (C14:0) (EC 2.3.1.15), encoded by plsX.
- Glycerol 3-phosphate + Palmitoyl-ACP (n-C16:0ACP) => 1-hexadecanoyl-sn-glycerol 3-phosphate + Acyl carrier protein in the cytosol. Glycerol-3-phosphate acyltransferase (C16:0) (EC 2.3.1.15), encoded by plsX.
- Glycerol 3-phosphate + Cis-hexadec-9-enoyl-[acyl-carrier protein] (n-C16:1) => 1-hexadec-9-enoyl-sn-glycerol 3-phosphate + Acyl carrier protein in the cytosol. Glycerol-3-phosphate acyltransferase (C16:1) (EC 2.3.1.15), encoded by plsX.
- Glycerol 3-phosphate + Octadecanoyl-ACP (n-C18:0ACP) => 1-octadecanoyl-sn-glycerol 3-phosphate + Acyl carrier protein in the cytosol. Glycerol-3-phosphate acyltransferase (C18:0) (EC 2.3.1.15), encoded by plsX.
- Glycerol 3-phosphate + Cis-octadec-11-enoyl-[acyl-carrier protein] (n-C18:1) => 1-octadec-11-enoyl-sn-glycerol 3-phosphate + Acyl carrier protein in the cytosol. Glycerol-3-phosphate acyltransferase (C18:1) (EC 2.3.1.15), encoded by plsX.
- 2-tetradecanoyl-sn-glycerol 3-phosphate + H2O => Glycerol 3-phosphate + 2 H+ + Tetradecanoate (n-C14:0) in the cytosol. Lysophospholipase L2 (2-acylglycerophosphotidate, n-C14:0) (EC 3.1.1.5), no gene assigned.
- 2-octadecanoyl-sn-glycerol 3-phosphate + H2O => Glycerol 3-phosphate + 2 H+ + Octadecanoate (n-C18:0) in the cytosol. Lysophospholipase L2 (2-acylglycerophosphotidate, n-C18:0) (EC 3.1.1.5), no gene assigned.
- 2-Acyl-sn-glycero-3-phosphoethanolamine (n-C12:0) + H2O => Dodecanoate (n-C12:0) + Sn-Glycero-3-phosphoethanolamine + H+ in the cytosol. Lysophospholipase L2 (2-acylglycerophosphoethanolamine, n-C12:0), no gene assigned.
- Sn-Glycero-3-phosphoethanolamine + H2O => Ethanolamine + Glycerol 3-phosphate + H+ in the cytosol. Glycerophosphodiester phosphodiesterase (Glycerophosphoethanolamine) (EC 3.1.4.46), encoded by NQ492_RS07705 or NQ492_RS10975 or NQ492_RS03750.
- 2-Acyl-sn-glycero-3-phosphoethanolamine (n-C14:0) + H2O => Sn-Glycero-3-phosphoethanolamine + H+ + Tetradecanoate (n-C14:0) in the cytosol. Lysophospholipase L2 (2-acylglycerophosphoethanolamine, n-C14:0), no gene assigned.
- 2-Acyl-sn-glycero-3-phosphoethanolamine (n-C14:1) + H2O => Sn-Glycero-3-phosphoethanolamine + H+ + Tetradecenoate (n-C14:1) in the cytosol. Lysophospholipase L2 (2-acylglycerophosphoethanolamine, n-C14:1), no gene assigned.
- 2-Acyl-sn-glycero-3-phosphoethanolamine (n-C14:1) + ATP + Tetradecenoate (n-C14:1) => AMP + Phosphatidylethanolamine (ditetradec-7-enoyl, n-C14:1) + Diphosphate in the cytosol. 2-acyl-glycerophospho-ethanolamine acyltransferase (n-C14:1), encoded by NQ492_RS11010.
- 2-Acyl-sn-glycero-3-phosphoglycerol (n-C14:1) + ATP + Tetradecenoate (n-C14:1) => AMP + Phosphatidylglycerol (ditetradec-7-enoyl, n-C14:1) + Diphosphate in the cytosol. 2-acyl-glycerophospho-glycerol acyltransferase (n-C14:1), encoded by NQ492_RS11010.
- 2-Acyl-sn-glycero-3-phosphoethanolamine (n-C18:0) + H2O => Sn-Glycero-3-phosphoethanolamine + H+ + Octadecanoate (n-C18:0) in the cytosol. Lysophospholipase L2 (2-acylglycerophosphoethanolamine, n-C18:0) (EC 3.1.1.5), no gene assigned.
- 2-Acyl-sn-glycero-3-phosphoglycerol (n-C16:1) + H2O => Glycerophosphoglycerol + H+ + Hexadecenoate (n-C16:1) in the cytosol. Lysophospholipase L2 (2-acylglycerophosphoglycerol, n-C16:1), no gene assigned.
- Glycerophosphoglycerol + H2O => Glycerol + Glycerol 3-phosphate + H+ in the cytosol. Glycerophosphodiester phosphodiesterase (Glycerophosphoglycerol) (EC 3.1.4.46), encoded by NQ492_RS07705 or NQ492_RS10975 or NQ492_RS03750.
- 2-Acyl-sn-glycero-3-phosphoglycerol (n-C16:1) + ATP + Hexadecenoate (n-C16:1) => AMP + Phosphatidylglycerol (dihexadec-9-enoyl, n-C16:1) + Diphosphate in the cytosol. 2-acyl-glycerophospho-glycerol acyltransferase (n-C16:1), encoded by NQ492_RS11010.
- 2-Acyl-sn-glycero-3-phosphoglycerol (n-C18:1) + H2O => Glycerophosphoglycerol + H+ + Octadecenoate (n-C18:1) in the cytosol. Lysophospholipase L2 (2-acylglycerophosphoglycerol, n-C18:1), no gene assigned.
- 2-Acyl-sn-glycero-3-phosphoethanolamine (n-C18:1) + ATP + Octadecenoate (n-C18:1) => AMP + Phosphatidylethanolamine (dioctadec-11-enoyl, n-C18:1) + Diphosphate in the cytosol. 2-acyl-glycerophospho-ethanolamine acyltransferase (n-C18:1), encoded by NQ492_RS11010.
- 2-Acyl-sn-glycero-3-phosphoglycerol (n-C18:1) + ATP + Octadecenoate (n-C18:1) => AMP + Phosphatidylglycerol (dioctadec-11-enoyl, n-C18:1) + Diphosphate in the cytosol. 2-acyl-glycerophospho-glycerol acyltransferase (n-C18:1), encoded by NQ492_RS11010.
- H2O + 1,2-dihexadec-9-enoyl-sn-glycerol 3-phosphate => 1,2-Diacyl-sn-glycerol (dihexadec-9-enoyl, n-C16:1) + Phosphate in the periplasm. Phosphatidate phosphatase (periplasmic, n-C16:1), no gene assigned.
- H2O + 1,2-dioctadec-11-enoyl-sn-glycerol 3-phosphate => 1,2-Diacyl-sn-glycerol (dioctadec-11-enoyl, n-C18:1) + Phosphate in the periplasm. Phosphatidate phosphatase (periplasmic, n-C18:1), no gene assigned.
- H2O + Phosphatidylglycerophosphate (dihexadec-9-enoyl, n-C16:1) => Phosphatidylglycerol (dihexadec-9-enoyl, n-C16:1) + Phosphate in the periplasm. Phosphatidylglycerol phosphate phosphatase (periplasm, n-C16:1) (EC 3.1.3.27), no gene assigned.
- H2O + Phosphatidylglycerol (dihexadec-9-enoyl, n-C16:1) => 2-Acyl-sn-glycero-3-phosphoglycerol (n-C16:1) + H+ + Hexadecenoate (n-C16:1) in the periplasm. Phospholipase A1 (phosphatidylglycerol, n-C16:1) (periplasm), no gene assigned.
- H2O + Phosphatidylglycerophosphate (dioctadec-11-enoyl, n-C18:1) => Phosphatidylglycerol (dioctadec-11-enoyl, n-C18:1) + Phosphate in the periplasm. Phosphatidylglycerol phosphate phosphatase (periplasm, n-C18:1) (EC 3.1.3.27), no gene assigned.
- H2O + Phosphatidylglycerol (dioctadec-11-enoyl, n-C18:1) => 2-Acyl-sn-glycero-3-phosphoglycerol (n-C18:1) + H+ + Octadecenoate (n-C18:1) in the periplasm. Phospholipase A1 (phosphatidylglycerol, n-C18:1) (periplasm), no gene assigned.
- H2O + 1,2-didodecanoyl-sn-glycerol 3-phosphate => 2-dodecanoyl-sn-glycerol 3-phosphate + Dodecanoate (n-C12:0) in the periplasm. Phospholipase A1 (phosphatidate, n-C12:0) (periplasm) (EC 3.1.1.32), no gene assigned.
- H2O + 1,2-ditetradecanoyl-sn-glycerol 3-phosphate => 2-tetradecanoyl-sn-glycerol 3-phosphate + Tetradecanoate (n-C14:0) in the periplasm. Phospholipase A1 (phosphatidate, n-C14:0) (periplasm) (EC 3.1.1.32), no gene assigned.
- H2O + 1,2-dioctadecanoyl-sn-glycerol 3-phosphate => 2-octadecanoyl-sn-glycerol 3-phosphate + Octadecanoate (n-C18:0) in the periplasm. Phospholipase A1 (phosphatidate, n-C18:0) (periplasm) (EC 3.1.1.32), no gene assigned.
- H2O + Phosphatidylethanolamine (didodecanoyl, n-C12:0) => 2-Acyl-sn-glycero-3-phosphoethanolamine (n-C12:0) + Dodecanoate (n-C12:0) + H+ in the periplasm. Phospholipase A1 (phosphatidylethanolamine, n-C12:0) (periplasm), no gene assigned.
- H2O + Phosphatidylethanolamine (ditetradecanoyl, n-C14:0) => 2-Acyl-sn-glycero-3-phosphoethanolamine (n-C14:0) + H+ + Tetradecanoate (n-C14:0) in the periplasm. Phospholipase A1 (phosphatidylethanolamine, n-C14:0) (periplasm), no gene assigned.
- H2O + Phosphatidylethanolamine (ditetradec-7-enoyl, n-C14:1) => 2-Acyl-sn-glycero-3-phosphoethanolamine (n-C14:1) + H+ + Tetradecenoate (n-C14:1) in the periplasm. Phospholipase A1 (phosphatidylethanolamine, n-C14:1) (periplasm), no gene assigned.
- H2O + Phosphatidylethanolamine (dioctadecanoyl, n-C18:0) => 2-Acyl-sn-glycero-3-phosphoethanolamine (n-C18:0) + H+ + Octadecanoate (n-C18:0) in the periplasm. Phospholipase A1 (phosphatidylethanolamine, n-C18:0) (periplasm) (EC 3.1.1.32), no gene assigned.
- H2O + Phosphatidylethanolamine (dioctadec-11-enoyl, n-C18:1) => 2-Acyl-sn-glycero-3-phosphoethanolamine (n-C18:1) + H+ + Octadecenoate (n-C18:1) in the periplasm. Phospholipase A1 (phosphatidylethanolamine, n-C18:1) (periplasm), no gene assigned.
- H2O + Phosphatidylglycerol (didodecanoyl, n-C12:0) => 2-Acyl-sn-glycero-3-phosphoglycerol (n-C12:0) + Dodecanoate (n-C12:0) + H+ in the periplasm. Phospholipase A1 (phosphatidylglycerol, n-C12:0) (periplasm), no gene assigned.
- H2O + Phosphatidylglycerol (ditetradecanoyl, n-C14:0) => 2-Acyl-sn-glycero-3-phosphoglycerol (n-C14:0) + H+ + Tetradecanoate (n-C14:0) in the periplasm. Phospholipase A1 (phosphatidylglycerol, n-C14:0) (periplasm), no gene assigned.
- H2O + Phosphatidylglycerol (ditetradec-7-enoyl, n-C14:1) => 2-Acyl-sn-glycero-3-phosphoglycerol (n-C14:1) + H+ + Tetradecenoate (n-C14:1) in the periplasm. Phospholipase A1 (phosphatidylglycerol, n-C14:1) (periplasm), no gene assigned.
- H2O + Phosphatidylglycerol (dihexadecanoyl, n-C16:0) => 2-Acyl-sn-glycero-3-phosphoglycerol (n-C16:0) + H+ + Hexadecanoate (n-C16:0) in the periplasm. Phospholipase A1 (phosphatidylglycerol, n-C16:0) (periplasm), no gene assigned.
- H2O + Phosphatidylglycerol (dioctadecanoyl, n-C18:0) => 2-Acyl-sn-glycero-3-phosphoglycerol (n-C18:0) + H+ + Octadecanoate (n-C18:0) in the periplasm. Phospholipase A1 (phosphatidylglycerol, n-C18:0) (periplasm), no gene assigned.
- H2O + 1,2-dihexadecanoyl-sn-glycerol 3-phosphate => 1-hexadecanoyl-sn-glycerol 3-phosphate + H+ + Hexadecanoate (n-C16:0) in the periplasm. Phospholipase A2 (phosphatidate, n-C16:0) (periplasm) (EC 3.1.1.4), no gene assigned.
- 1-hexadecanoyl-sn-glycerol 3-phosphate + H2O => Glycerol 3-phosphate + H+ + Hexadecanoate (n-C16:0) in the periplasm. Lysophospholipase L1 (2-acylglycerophosphotidate, n-C16:0) (periplasm) (EC 3.1.1.5), no gene assigned.
- H2O + Phosphatidylethanolamine (dihexadecanoyl, n-C16:0) => 1-Acyl-sn-glycero-3-phosphoethanolamine (n-C16:0) + H+ + Hexadecanoate (n-C16:0) in the periplasm. Phospholipase A2 (phosphatidylethanolamine, n-C16:0) (periplasm), no gene assigned.
- 1-Acyl-sn-glycero-3-phosphoethanolamine (n-C16:0) + H2O => Sn-Glycero-3-phosphoethanolamine + H+ + Hexadecanoate (n-C16:0) in the periplasm. Lysophospholipase L1 (2-acylglycerophosphoethanolamine, n-C16:0) (periplasm), no gene assigned.
- 5 H+ + 3 NADH + Sulfite => 3 H2O + Hydrogen sulfide + 3 NAD+ in the cytosol. Sulfite reductase, no gene assigned.